Phenylalanine metabolism - Cutibacterium acnes C1
KEGG pathway pacc00360
Organism: Cutibacterium acnes C1 (Prokaryotes > Bacteria > Actinomycetota > Cutibacterium)
Genes are placed on KEGG's reference pathway by orthology. The organism may not use every step.
Class: Metabolism > Amino acid metabolism

Reactions:
trans-Cinnamate => cis-3-(3-Carboxyethenyl)-3,5-cyclohexadiene-1,2-diol. trans-Cinnamate + Oxygen + NADH + H+ <=> cis-3-(3-Carboxyethenyl)-3,5-cyclohexadiene-1,2-diol + NAD+ (R06783, EC 1.14.12.19). Catalysed by 3-phenylpropionate/trans-cinnamate dioxygenase ferredoxin component: PAC1_08130.
trans-Cinnamate => Phenylpropanoate. Phenylpropanoate + NAD+ <=> trans-Cinnamate + NADH + H+ (R02252, EC 1.3.1.31). Catalysed by 2-enoate reductase: PAC1_08105.
Phenylpropanoate => cis-3-(Carboxy-ethyl)-3,5-cyclo-hexadiene-1,2-diol. Phenylpropanoate + Oxygen + NADH + H+ <=> cis-3-(Carboxy-ethyl)-3,5-cyclo-hexadiene-1,2-diol + NAD+ (R06782, EC 1.14.12.19). Catalysed by 3-phenylpropionate/trans-cinnamate dioxygenase ferredoxin component: PAC1_08130.
Phenylpyruvate <=> L-Phenylalanine. L-Phenylalanine + 2-Oxoglutarate <=> Phenylpyruvate + L-Glutamate (R00694, EC 2.6.1.9). Catalysed by histidinol-phosphate aminotransferase: PAC1_00165, PAC1_06030.
Phenethylamine <=> Phenylacetaldehyde. Phenethylamine + Oxygen + H2O <=> Phenylacetaldehyde + Ammonia + Hydrogen peroxide (R02613, EC 1.4.3.4). Catalysed by monoamine oxidase: PAC1_01340.
